Drug metabolism in Ruminococcus albus 7
Subsystem of AGORA2 Ruminococcus albus 7, a genome-scale metabolic model of Ruminococcus albus 7, version 2.01. It holds 174 reactions and 5 genes.

1. 1-hydroxy S-ibuprofen beta-glucuronidase
   1-hydroxy S-ibuprofen-glucuronide + H2O → 1-hydroxy S-ibuprofen + D-glucuronate + H+  (cytosol)
   Genes: 697329.1.2417_56.peg

2. 1-OH-midazolam-glucuronide beta-glucuronidase
   1-OH-midazolam-glucuronide + H2O → 1-OH-midazolam + D-glucuronate  (cytosol)
   Genes: 697329.1.2417_56.peg

3. 2-hydroxy-atorvastatin-acyl-glucuronide beta-glucuronidase
   2-hydroxy-atorvastatin-acyl-glucuronide + H2O → 2-hydroxy-atorvastatin-acid / ortho-hydroxy-atorvastatin acid + D-glucuronate + H+  (cytosol)
   Genes: 697329.1.2417_56.peg

4. 2-hydroxy-atorvastatin-lactone-glucuronide beta-glucuronidase
   2-hydroxy-atorvastatin-lactone-glucuronide + H2O → 2-hydroxy-atorvastatin-lactone / ortho-hydroxy-atorvastatin lactone + D-glucuronate  (cytosol)
   Genes: 697329.1.2417_56.peg

5. 2-hydroxy-S-ibuprofen beta-glucuronidase
   2-hydroxy S-ibuprofen-glucuronide + H2O → 2-hydroxy-S-ibuprofen + D-glucuronate + H+  (cytosol)
   Genes: 697329.1.2417_56.peg

6. 2-Hydroxy Carbamazepine Glucuronide beta-glucuronidase
   2-Hydroxy Carbamazepine Glucuronide + H2O → 2-Hydroxycarbamazepine + D-glucuronate  (cytosol)
   Genes: 697329.1.2417_56.peg

7. 2-Hydroxymetronidazole Glucuronide beta-glucuronidase
   2-Hydroxymetronidazole Glucuronide + H2O → 2-Hydroxymetronidazole + D-glucuronate  (cytosol)
   Genes: 697329.1.2417_56.peg

8. 3-hydroxy S-ibuprofen beta-glucuronidase
   3-hydroxy S-ibuprofen-glucuronide + H2O → 3-hydroxy S-ibuprofen + D-glucuronate + H+  (cytosol)
   Genes: 697329.1.2417_56.peg

9. 3-Hydroxy Carbamazepine Glucuronide beta-glucuronidase
   3-Hydroxy Carbamazepine Glucuronide + H2O → 3-Hydroxycarbamazepine + D-glucuronate  (cytosol)
   Genes: 697329.1.2417_56.peg

10. 3-Hydroxydesloratadine Glucuronide beta-glucuronidase
   3-Hydroxydesloratadine Glucuronide + H2O → 3-Hydroxydesloratadine + D-glucuronate  (cytosol)
   Genes: 697329.1.2417_56.peg

11. 3-Hydroxy N-Desethylamiodarone Glucuronide (3-Hydroxy_MDEA_Glc) (M15) beta-glucuronidase
   3-Hydroxy N-Desethylamiodarone Glucuronide (3-Hydroxy_MDEA_Glc) (M15) + H2O → 3-Hydroxy N-Desethylamiodarone (3-Hydroxy_MDEA) (M8) + D-glucuronate  (cytosol)
   Genes: 697329.1.2417_56.peg

12. 3-Hydroxymorphinan O-Glucuronide beta-glucuronidase
   3-Hydroxymorphinan O-Glucuronide + H2O → 3-Hydroxymorphinan + D-glucuronate  (cytosol)
   Genes: 697329.1.2417_56.peg

13. 4-Dehydroxytempol 1-O-Glucuronide beta-glucuronidase
   4-Dehydroxytempol 1-O-Glucuronide + H2O → 4-Dehydroxytempol + D-glucuronate + H+  (cytosol)
   Genes: 697329.1.2417_56.peg

14. 4-OH-midazolam-glucuronide beta-glucuronidase
   4-OH-midazolam-glucuronide + H2O → 4-OH-midazolam + D-glucuronate  (cytosol)
   Genes: 697329.1.2417_56.peg

15. 4-Hydroxydiclofenac Glucuronide beta-glucuronidase
   4-Hydroxydiclofenac Glucuronide + H2O → 4-Hydroxydiclofenac + D-glucuronate + H+  (cytosol)
   Genes: 697329.1.2417_56.peg

16. 4-Hydroxybenzyl Ketoprofen Glucuronide beta-glucuronidase
   4-Hydroxybenzyl Ketoprofen Glucuronide + H2O → 4-Hydroxybenzyl Ketoprofen + D-glucuronate + H+  (cytosol)
   Genes: 697329.1.2417_56.peg

17. 4-Hydroxy Levamisole Glucuronide beta-glucuronidase
   4-Hydroxy Levamisole Glucuronide + H2O → 4-Hydroxy Levamisole (M1) + D-glucuronate  (cytosol)
   Genes: 697329.1.2417_56.peg

18. 4-Hydroxymethamphetamine Glucuronide beta-glucuronidase
   4-Hydroxymethamphetamine Glucuronide + H2O → 4-Hydroxymethamphetamine + D-glucuronate + H+  (cytosol)
   Genes: 697329.1.2417_56.peg

19. 4-Hydroxypropranolol Glucuronide beta-glucuronidase
   4-Hydroxypropranolol Glucuronide + H2O → 4-Hydroxypropanolol + D-glucuronate  (cytosol)
   Genes: 697329.1.2417_56.peg

20. 4-Hydroxy Triazolam Glucuronide beta-glucuronidase
   4-Hydroxy Triazolam Glucuronide + H2O → 4-Hydroxytriazolam + D-glucuronate  (cytosol)
   Genes: 697329.1.2417_56.peg

21. 4-Hydroxyvoriconazole Glucuronide beta-glucuronidase
   4-Hydroxyvoriconazole Glucuronide + H2O → 4-Hydroxyvoriconazole + D-glucuronate + H+  (cytosol)
   Genes: 697329.1.2417_56.peg

22. 5-hydroxy-fluvastatin-glucuronide beta-glucuronidase
   5-hydroxy-fluvastatin-glucuronide + H2O → 5-hydroxy-fluvastatin + D-glucuronate  (cytosol)
   Genes: 697329.1.2417_56.peg

23. 5-Hydroxy-Sulfapyridine-O-Glucuronide beta-glucuronidase
   5-Hydroxy-Sulfapyridine-O-Glucuronide + H2O → 5-Hydroxy-Sulfapyridine + D-glucuronate + H+  (cytosol)
   Genes: 697329.1.2417_56.peg

24. 6-beta-OH-gliclazide-glucuronide beta-glucuronidase
   6-beta-OH-gliclazide-glucuronide + H2O → 6-beta-OH-gliclazide + D-glucuronate  (cytosol)
   Genes: 697329.1.2417_56.peg

25. 6-hydroxy-fluvastatin-glucuronide beta-glucuronidase
   6-hydroxy-fluvastatin-glucuronide + H2O → 6-hydroxy-fluvastatin + D-glucuronate  (cytosol)
   Genes: 697329.1.2417_56.peg

26. 7-beta-OH-gliclazide beta-glucuronidase
   7-beta-OH-gliclazide-glucuronide + H2O → 7-beta-OH-gliclazide + D-glucuronate  (cytosol)
   Genes: 697329.1.2417_56.peg

27. 7-hydroxy-Efavirenz Glucuronide beta-glucuronidase
   7-hydroxy-Efavirenz Glucuronide + H2O → 7-hydroxy-Efavirenz + D-glucuronate + H+  (cytosol)
   Genes: 697329.1.2417_56.peg

28. 8 14-Dihydroxyefavirenz Glucuronide beta-glucuronidase
   8,14-Dihydroxyefavirenz Glucuronide + H2O → 8,14-Dihydroxyefavirenz + D-glucuronate + H+  (cytosol)
   Genes: 697329.1.2417_56.peg

29. 8-hydroxy-Efavirenz Glucuronide beta-glucuronidase
   8-hydroxy-Efavirenz Glucuronide + H2O → 8-hydroxy-Efavirenz + D-glucuronate + H+  (cytosol)
   Genes: 697329.1.2417_56.peg

30. Acetaminophen glucuronide beta-glucuronidase
   Acetaminophen glucuronide + H2O → acetaminophen/ paracetamol + D-glucuronate  (cytosol)
   Genes: 697329.1.2417_56.peg

31. Acetaminophen Glucuronide beta-glucuronidase
   Acetaminophen Glucuronide + H2O → acetaminophen/ paracetamol + D-glucuronate  (cytosol)
   Genes: 697329.1.2417_56.peg

32. Acetyl 4-Aminobenzoylglycine Glucuronide beta-glucuronidase
   Acetyl 4-Aminobenzoylglycine Glucuronide + H2O → Acetyl 4-Aminobenzoylglycine + D-glucuronate  (cytosol)
   Genes: 697329.1.2417_56.peg

33. 4-Hydroxyalprazolam Glucuronide beta-glucuronidase
   4-Hydroxyalprazolam Glucuronide + H2O → 4-Hydroxyalprazolam + D-glucuronate  (cytosol)
   Genes: 697329.1.2417_56.peg

34. Alpha-Hydroxyalprazolam Glucuronide beta-glucuronidase
   Alpha-Hydroxyalprazolam Glucuronide + H2O → Alpha-Hydroxyalprazolam + D-glucuronate  (cytosol)
   Genes: 697329.1.2417_56.peg

35. Desmethylalfentanil Glucuronide (AM14 Glucuronide) beta-glucuronidase
   Desmethylalfentanil Glucuronide (AM14 Glucuronide) + H2O → Desmethylalfentanil (AM14) + D-glucuronate + H+  (cytosol)
   Genes: 697329.1.2417_56.peg

36. AM1c-glucuronide (cyclosporine) beta-glucuronidase
   AM1c-glucuronide (cyclosporine) + H2O → AM1c (cyclosporine) + D-glucuronate  (cytosol)
   Genes: 697329.1.2417_56.peg

37. N-(4-Hydroxyphenyl)Propanamide Glucuronide (AM5 Glucuronide) beta-glucuronidase
   N-(4-Hydroxyphenyl)Propanamide Glucuronide (AM5 Glucuronide) + H2O → N-(4-Hydroxyphenyl)Propanamide (AM5) + D-glucuronate + H+  (cytosol)
   Genes: 697329.1.2417_56.peg

38. Desmethylnoralfentanil Glucuronide (AM6 Glucuronide) beta-glucuronidase
   Desmethylnoralfentanil Glucuronide (AM6 Glucuronide) + H2O → Desmethylnoralfentanil (AM6) + D-glucuronate + H+  (cytosol)
   Genes: 697329.1.2417_56.peg

39. Carboxylamiodarone Glucuronide (M19) beta-glucuronidase
   Carboxylamiodarone Glucuronide (M19) + H2O → Carboxylamiodarone (M12) + D-glucuronate + H+  (cytosol)
   Genes: 697329.1.2417_56.peg

40. Amiodarone Glucuronide (M16) beta-glucuronidase
   Amiodarone Glucuronide (M16) + H2O → Amiodarone + D-glucuronate + H+  (cytosol)
   Genes: 697329.1.2417_56.peg

41. Amantadine M6 Glucuronide beta-glucuronidase
   Amantadine M6 Glucuronide + H2O → Oxidation Product Of M3 M6 + D-glucuronate  (cytosol)
   Genes: 697329.1.2417_56.peg

42. 4-Aminobenzoylglycine Glucuronide beta-glucuronidase
   4-Aminobenzoylglycine Glucuronide + H2O → 4-Aminobenzoylglycine + D-glucuronate  (cytosol)
   Genes: 697329.1.2417_56.peg

43. atorvastatin-acyl-glucuronide / G2 beta-glucuronidase
   atorvastatin-acyl-glucuronide / G2 → atorvastatin-lactone + D-glucuronate  (cytosol)
   Genes: 697329.1.2417_56.peg

44. atorvastatin-ether-glucuronide -G1 beta-glucuronidase
   atorvastatin-ether-glucuronide -G1 + 2 H2O → atorvastatin-acid + 2 D-glucuronate  (cytosol)
   Genes: 697329.1.2417_56.peg

45. atorvastatin-lactone-ether-glucuronide / G3 beta-glucuronidase
   atorvastatin-lactone-ether-glucuronide / G3 + H2O → atorvastatin-lactone + D-glucuronate  (cytosol)
   Genes: 697329.1.2417_56.peg

46. Bis-(P-Hydroxy-Phenyl)-Pyridyl-2-Methane Glucuronide beta-glucuronidase
   Bis-(P-Hydroxy-Phenyl)-Pyridyl-2-Methane Glucuronide + H2O → (Bis-(P-Hydroxyphenyl)-Pyridyl-2-Methane + D-glucuronate + H+  (cytosol)
   Genes: 697329.1.2417_56.peg

47. BILR M10 beta-glucuronidase
   BILR M10 + H2O → BILR 355 + D-glucuronate + H+  (cytosol)
   Genes: 697329.1.2417_56.peg

48. BILR M12 beta-glucuronidase
   BILR M12 + H2O → BILR M7 + D-glucuronate + H+  (cytosol)
   Genes: 697329.1.2417_56.peg

49. BILR M15 beta-glucuronidase
   BILR M15 + H2O → BILR M14 + D-glucuronate + H+  (cytosol)
   Genes: 697329.1.2417_56.peg

50. BILR M16 beta-glucuronidase
   BILR M16 + H2O → BILR 355 + D-glucuronate + H+  (cytosol)
   Genes: 697329.1.2417_56.peg

51. Bosentan Glucuronide beta-glucuronidase
   Bosentan Glucuronide + H2O → Bosentan + D-glucuronate + H+  (cytosol)
   Genes: 697329.1.2417_56.peg

52. Benzoic Acid Glucuronide beta-glucuronidase
   Benzoic Acid Glucuronide + H2O → benzoate + D-glucuronate + H+  (cytosol)
   Genes: 697329.1.2417_56.peg

53. S-carboxy ibuprofen beta-glucuronidase
   S-carboxy ibuprofen glucuronide + H2O → S-carboxy ibuprofen + D-glucuronate + H+  (cytosol)
   Genes: 697329.1.2417_56.peg

54. Carbamazepine Glucuronide beta-glucuronidase
   Carbamazepine Glucuronide + H2O → Carbamazepine + D-glucuronate  (cytosol)
   Genes: 697329.1.2417_56.peg

55. CD6168 Glucuronide beta-glucuronidase
   CD6168 Glucuronide + H2O → CD6168 + D-glucuronate + 2 H+  (cytosol)
   Genes: 697329.1.2417_56.peg

56. Chloramphenicol 3-Glucuronide beta-glucuronidase
   Chloramphenicol 3-Glucuronide + H2O → Chloramphenicol + D-glucuronate  (cytosol)
   Genes: 697329.1.2417_56.peg

57. Chloramphenicol Microbiota nitroreduction
   Chloramphenicol + H+ + NADPH ⇌ H2O + NADP+ + Nitrosochloramphenicol  (cytosol)
   Genes: 697329.1.3652.peg or 697329.1.940.peg

58. Carboxycelecoxib Glucuronide beta-glucuronidase
   Carboxycelecoxib Glucuronide + H2O → Carboxycelecoxib + D-glucuronate + H+  (cytosol)
   Genes: 697329.1.2417_56.peg

59. Celecoxib Glucuronide beta-glucuronidase
   Celecoxib Glucuronide + H2O → Celecoxib + D-glucuronate  (cytosol)
   Genes: 697329.1.2417_56.peg

60. Clopidogrel Acyl-Beta-D-Glucuronide beta-glucuronidase
   Clopidogrel Acyl-Beta-D-Glucuronide + H2O → Clopidogrel Carboxylic Acid + D-glucuronate  (cytosol)
   Genes: 697329.1.2417_56.peg

61. cerivastatin-M1-glucuronide beta-glucuronidase
   cerivastatin-M1-glucuronide + H2O → cerivastatin-M1 + D-glucuronate  (cytosol)
   Genes: 697329.1.2417_56.peg

62. cerivastatin-M23-glucuronide beta-glucuronidase
   cerivastatin-M23-glucuronide + H2O → cerivastatin-M23 + D-glucuronate  (cytosol)
   Genes: 697329.1.2417_56.peg

63. Clonazepam Microbiota nitroreduction
   Clonazepam + 3 H+ + 3 NADPH ⇌ 7-Aminoclonazepam + 2 H2O + 3 NADP+  (cytosol)
   Genes: 697329.1.3652.peg or 697329.1.940.peg

64. Deaminated Amiodarone Glucuronide (M14) beta-glucuronidase
   Deaminated Amiodarone Glucuronide (M14) + H2O → Deaminated Amiodarone (M5) + D-glucuronate  (cytosol)
   Genes: 697329.1.2417_56.peg

65. Diclofenac Acyl Glucuronide beta-glucuronidase
   Diclofenac Acyl Glucuronide + H2O → Diclofenac + D-glucuronate + H+  (cytosol)
   Genes: 697329.1.2417_56.peg

66. Di-N-Desethylamiodarone Glucuronide Conjugate (DDEA_Glc) beta-glucuronidase
   Di-N-Desethylamiodarone Glucuronide Conjugate (DDEA_Glc) + H2O → Di-N-Desethylamiodarone (DDEA) + D-glucuronate  (cytosol)
   Genes: 697329.1.2417_56.peg

67. Desmethylastemozole Glucuronide beta-glucuronidase
   Desmethylastemozole Glucuronide + H2O → Desmethylastemizole + D-glucuronate  (cytosol)
   Genes: 697329.1.2417_56.peg

68. Cytidine Deaminase (Gemcitabine)
   Gemcitabine + H2O + H+ → 2,2-Difluorodeoxyuridine + Ammonium  (cytosol)
   Genes: 697329.1.3244.peg or 697329.1.835.peg

69. Digoxin 16-Glucuronide beta-glucuronidase
   Digoxin 16-Glucuronide + H2O → Digoxin + D-glucuronate + H+  (cytosol)
   Genes: 697329.1.2417_56.peg

70. Deleobuvir Glucuronide beta-glucuronidase
   Deleobuvir Glucuronide + H2O → Deleobuvir + D-glucuronate + 2 H+  (cytosol)
   Genes: 697329.1.2417_56.peg

71. Donepezil Metabolite M11 beta-glucuronidase
   Donepezil Metabolite M11 + H2O → 6-O-Desmethyldonepezil + D-glucuronate  (cytosol)
   Genes: 697329.1.2417_56.peg

72. Donepezil Metabolite M12 beta-glucuronidase
   Donepezil Metabolite M12 + H2O → 5-O-Desmethyl Donepezil + D-glucuronate  (cytosol)
   Genes: 697329.1.2417_56.peg

73. Donepezil Metabolite M13 beta-glucuronidase
   Donepezil Metabolite M13 + H2O → Donepezil Metabolite M9 + D-glucuronate  (cytosol)
   Genes: 697329.1.2417_56.peg

74. Donepezil Metabolite M14 beta-glucuronidase
   Donepezil Metabolite M14 + H2O → Donepezil Metabolite M9 + D-glucuronate  (cytosol)
   Genes: 697329.1.2417_56.peg

75. Etravarine Dihydroxylated Glucuronide beta-glucuronidase
   Etravarine Dihydroxylated Glucuronide + H2O → Etravarine Dihydroxylated (M4, M5, M6) + D-glucuronate + H+  (cytosol)
   Genes: 697329.1.2417_56.peg

76. Dihydroxyvoriconazole Glucuronide beta-glucuronidase
   Dihydroxyvoriconazole Glucuronide + H2O → Dihydroxyvoriconazole + D-glucuronate + H+  (cytosol)
   Genes: 697329.1.2417_56.peg

77. Dextrorphan O-Glucuronide beta-glucuronidase
   Dextrorphan O-Glucuronide + H2O → Dextrorphan + D-glucuronate + H+  (cytosol)
   Genes: 697329.1.2417_56.peg

78. Efavirenz Glucuronide beta-glucuronidase
   Efavirenz Glucuronide + H2O → Efavirenz + D-glucuronate + H+  (cytosol)
   Genes: 697329.1.2417_56.peg

79. Eltrombopag Glucuronide (M2) beta-glucuronidase
   Eltrombopag Glucuronide (M2) + H2O → Eltrombopag + D-glucuronate + H+  (cytosol)
   Genes: 697329.1.2417_56.peg

80. Eltrombopag M4 (Glucuronide Conjugate) beta-glucuronidase
   Eltrombopag M4 (Glucuronide Conjugate) + H2O → D-glucuronate + H+ + Sb_Y (Intermediate Of M4)  (cytosol)
   Genes: 697329.1.2417_56.peg

81. Estradiol-17-glucuronide beta-glucuronidase
   17beta-estradiol 3-glucosiduronic acid + H2O → Estradiol c + D-glucuronate + H+  (cytosol)
   Genes: 697329.1.2417_56.peg

82. Estriol-16-glucuronide beta-glucuronidase
   16-Glucuronide-estriol + H2O → Estriol c + D-glucuronate + H+  (cytosol)
   Genes: 697329.1.2417_56.peg

83. Estrone-3-glucuronide beta-glucuronidase
   estrone 3-glucosiduronic acid + H2O → Estrone cytosol + D-glucuronate + H+  (cytosol)
   Genes: 697329.1.2417_56.peg

84. Ezetimibe Glucuronide beta-glucuronidase
   Ezetimibe Glucuronide + H2O → Ezetimibe + D-glucuronate  (cytosol)
   Genes: 697329.1.2417_56.peg

85. fluvstatin-glucuronide beta-glucuronidase
   fluvstatin-glucuronide + H2O → fluvastatin + D-glucuronate  (cytosol)
   Genes: 697329.1.2417_56.peg

86. des-isopropyl-dihydro-fluvastatin-tetranor-glucuronide beta-glucuronidase
   des-isopropyl-dihydro-fluvastatin-tetranor-glucuronide + H2O → des-isopropyl-dihydro-fluvastatin-tetranor + D-glucuronate  (cytosol)
   Genes: 697329.1.2417_56.peg

87. Galantamine Glucuronide beta-glucuronidase
   Galantamine Glucuronide + H2O → D-glucuronate + Galantamine  (cytosol)
   Genes: 697329.1.2417_56.peg

88. Gemfibrozil 1-O-Beta-Glucuronide beta-glucuronidase
   Gemfibrozil 1-O-Beta-Glucuronide + H2O → D-glucuronate + Gemfibrozil + H+  (cytosol)
   Genes: 697329.1.2417_56.peg

89. M3 Glucuronide beta-glucuronidase
   M3 Glucuronide + H2O → D-glucuronate + Gemfibrozil M3 (Benzoic Acid Metabolite) + H+  (cytosol)
   Genes: 697329.1.2417_56.peg

90. M2 Glucuronide beta-glucuronidase
   M2 Glucuronide + H2O → D-glucuronate + Gemfibrozil M2 (Benzyl Alcohol Metabolite) + H+  (cytosol)
   Genes: 697329.1.2417_56.peg

91. M1 Glucuronide beta-glucuronidase
   M1 Glucuronide + H2O → D-glucuronate + Gemfibrozil M1 (4-Ring Hydroxylated Metabolite) + H+  (cytosol)
   Genes: 697329.1.2417_56.peg

92. glucuronide-thiomethyl-acetaminophen conjugate beta-glucuronidase
   glucuronide-thiomethyl-acetaminophen conjugate + H2O → D-glucuronate + thiomethyl-conjugate-acetaminophen  (cytosol)
   Genes: 697329.1.2417_56.peg

93. Hesperetin 3 7-Diglucuronide beta-glucuronidase
   H2O + Hesperetin 3,7-Diglucuronide → D-glucuronate + Hesperetin 7-O-Glucuronide (Aglycone Of Hesperidin)  (cytosol)
   Genes: 697329.1.2417_56.peg

94. Hesperetin 7-O-Glucuronide (Aglycone Of Hesperidin) beta-glucuronidase
   H2O + Hesperetin 7-O-Glucuronide (Aglycone Of Hesperidin) → D-glucuronate + Hesperetin  (cytosol)
   Genes: 697329.1.2417_56.peg

95. Hesperetin 3 7-Diglucuronide beta-glucuronidase
   H2O + Hesperetin 3,7-Diglucuronide → D-glucuronate + Hesperetin 3-O-Glucuronide (Aglycone Of Hesperidin)  (cytosol)
   Genes: 697329.1.2417_56.peg

96. Hesperetin 3-O-Glucuronide (Aglycone Of Hesperidin) beta-glucuronidase
   H2O + Hesperetin 3-O-Glucuronide (Aglycone Of Hesperidin) → D-glucuronate + Hesperetin  (cytosol)
   Genes: 697329.1.2417_56.peg

97. Hesperetin 3-O-Glucuronide 7-Sulfate beta-glucuronidase
   H2O + Hesperetin 3-O-Glucuronide 7-Sulfate → D-glucuronate + H+ + Hesperetin 7-O-Sulfate  (cytosol)
   Genes: 697329.1.2417_56.peg

98. Hesperetin 7-O-Glucuronide 3-Sulfate beta-glucuronidase
   H2O + Hesperetin 7-O-Glucuronide 3-Sulfate → D-glucuronate + H+ + Hesperetin 3-O-Sulfate  (cytosol)
   Genes: 697329.1.2417_56.peg

99. ibuprofen acyl glucuronide beta-glucuronidase
   H2O + ibuprofen acyl glucuronide → D-glucuronate + H+ + ibuprofen-S  (cytosol)
   Genes: 697329.1.2417_56.peg

100. Indomethacin Glucuronide beta-glucuronidase
   H2O + Indomethacin Glucuronide → D-glucuronate + H+ + Indomethacin  (cytosol)
   Genes: 697329.1.2417_56.peg

101. Indanyl Glucuronide M1 beta-glucuronidase
   H2O + Indanyl Glucuronide M1 → D-glucuronate + H+ + Indinavir  (cytosol)
   Genes: 697329.1.2417_56.peg

102. Isosorbide 5-Mononitrate 2-Beta-D-Glucuronide beta-glucuronidase
   H2O + Isosorbide 5-Mononitrate 2-Beta-D-Glucuronide → D-glucuronate + Isosorbide 5-Mononitrate  (cytosol)
   Genes: 697329.1.2417_56.peg

103. Ketoprofen Glucuronide beta-glucuronidase
   H2O + Ketoprofen Glucuronide → D-glucuronate + H+ + Ketoprofen (2-(3-Benzoylphenyl)Propionic Acid)  (cytosol)
   Genes: 697329.1.2417_56.peg

104. Losartan-N1-glucuronide beta-glucuronidase
   H2O + Losartan-N1-glucuronide → D-glucuronate + H+ + Losartan  (cytosol)
   Genes: 697329.1.2417_56.peg

105. Losartan-M4 (glucuronide derivative) beta-glucuronidase
   H2O + Losartan-M4 (glucuronide derivative) → D-glucuronate + H+ + Losartan-E3174/ losartan-M6  (cytosol)
   Genes: 697329.1.2417_56.peg

106. Losartan-N2-glucuronide / Losartan-M7 beta-glucuronidase
   H2O + Losartan-N2-glucuronide / Losartan-M7 → D-glucuronate + H+ + Losartan  (cytosol)
   Genes: 697329.1.2417_56.peg

107. Midazolam-glucuronide beta-glucuronidase
   H2O + Midazolam-Glucuronide → D-glucuronate + H+ + Midazolam  (cytosol)
   Genes: 697329.1.2417_56.peg

108. Midazolam Glucuronide beta-glucuronidase
   H2O + Midazolam Glucuronide → D-glucuronate + Midazolam  (cytosol)
   Genes: 697329.1.2417_56.peg

109. Misonidazole Glucuronide beta-glucuronidase
   H2O + Misonidazole Glucuronide → D-glucuronate + Misonidazole  (cytosol)
   Genes: 697329.1.2417_56.peg

110. Morphine 3-Glucuronide beta-glucuronidase
   H2O + Morphine 3-Glucuronide → D-glucuronate + H+ + Morphine  (cytosol)
   Genes: 697329.1.2417_56.peg

111. Morphine 6-Glucuronide beta-glucuronidase
   H2O + Morphine 6-Glucuronide → D-glucuronate + H+ + Morphine  (cytosol)
   Genes: 697329.1.2417_56.peg

112. Metronidazole Beta-D-Glucuronide beta-glucuronidase
   H2O + Metronidazole Beta-D-Glucuronide → D-glucuronate + Metronidazole  (cytosol)
   Genes: 697329.1.2417_56.peg

113. Nisoldipine (M5) Glucuronide beta-glucuronidase
   H2O + Nisoldipine (M5) Glucuronide → D-glucuronate + H+ + Nisoldipine (M5)  (cytosol)
   Genes: 697329.1.2417_56.peg

114. Norverapamil Glucuronide beta-glucuronidase
   H2O + H+ + Norverapamil Glucuronide → D-glucuronate + Norverapamil  (cytosol)
   Genes: 697329.1.2417_56.peg

115. Nitrazepam Microbiota nitroreduction
   3 H+ + 3 NADPH + Nitrazepam, Benzalin, Neozepam ⇌ 7-Amino Nitrozepam + 2 H2O + 3 NADP+  (cytosol)
   Genes: 697329.1.3652.peg or 697329.1.940.peg

116. N-Hydroxylated Phenacetin Glucuronide beta-glucuronidase
   N-Hydroxylated Phenacetin Glucuronide + H2O → N-Hydroxylated Phenacetin + D-glucuronate  (cytosol)
   Genes: 697329.1.2417_56.peg

117. O-Desmethylepigalantamine Glucuronide beta-glucuronidase
   H2O + O-Desmethylepigalantamine Glucuronide → D-glucuronate + O-Desmethylepigalantamine  (cytosol)
   Genes: 697329.1.2417_56.peg

118. O-Desmethylgalantamine Glucuronide beta-glucuronidase
   H2O + O-Desmethylgalantamine Glucuronide → D-glucuronate + O-Desmethylgalantamine  (cytosol)
   Genes: 697329.1.2417_56.peg

119. Etravarine Monohydroxylated Glucuronide (M7) beta-glucuronidase
   H2O + Etravarine Monohydroxylated Glucuronide (M7) → D-glucuronate + H+ + Etravarine Monohydroxylated (M1, M2, M3)  (cytosol)
   Genes: 697329.1.2417_56.peg

120. Phenobarbital O-Glucuronide beta-glucuronidase
   H2O + Phenobarbital O-Glucuronide → D-glucuronate + P-Hydroxyphenobarbital  (cytosol)
   Genes: 697329.1.2417_56.peg

121. 3-(3-Hydroxyphenyl)Propionate Glucuronide beta-glucuronidase
   H2O + 3-(3-Hydroxyphenyl)Propionate Glucuronide → D-glucuronate + p-hydroxyphenylpropionic acid  (cytosol)
   Genes: 697329.1.2417_56.peg

122. Phenacetin Glucuronide beta-glucuronidase
   H2O + Phenacetin Glucuronide → N-Hydroxylated Phenacetin + D-glucuronate  (cytosol)
   Genes: 697329.1.2417_56.peg

123. Probenecid Acyl Beta-D-Glucuronide beta-glucuronidase
   H2O + Probenecid Acyl Beta-D-Glucuronide → D-glucuronate + H+ + Probenecid  (cytosol)
   Genes: 697329.1.2417_56.peg

124. Prontosil Glucuronide beta-glucuronidase
   H2O + Prontosil Glucuronide → D-glucuronate + Prontosil  (cytosol)
   Genes: 697329.1.2417_56.peg

125. Propranolol Glucuronide beta-glucuronidase
   H2O + Propranolol Glucuronide → D-glucuronate + Propranolol  (cytosol)
   Genes: 697329.1.2417_56.peg

126. Paroxetine Mii Glucuronide beta-glucuronidase
   H2O + Paroxetine Mii Glucuronide → D-glucuronate + H+ + Paroxetine Mii  (cytosol)
   Genes: 697329.1.2417_56.peg

127. Paroxetine Mi Glucuronide beta-glucuronidase
   H2O + Paroxetine Mi Glucuronide → D-glucuronate + H+ + Paroxetine Mi  (cytosol)
   Genes: 697329.1.2417_56.peg

128. pitavastatin-glucuronide beta-glucuronidase
   2 H2O + pitavastatin-glucuronide → 2 D-glucuronate + 2 H+ + pitavastatin  (cytosol)
   Genes: 697329.1.2417_56.peg

129. pravastatin glucuronide beta-glucuronidase
   H2O + pravastatin glucuronide → D-glucuronate + pravastatin  (cytosol)
   Genes: 697329.1.2417_56.peg

130. Lactam N-Glucuronide Of R406 beta-glucuronidase
   H2O + Lactam N-Glucuronide Of R406 → D-glucuronate + H+ + R406  (cytosol)
   Genes: 697329.1.2417_56.peg

131. Glucuronide R529 beta-glucuronidase
   H2O + Glucuronide R529 → D-glucuronate + H+ + R529  (cytosol)
   Genes: 697329.1.2417_56.peg

132. Regorafenib-glucuronide beta-glucuronidase
   H2O + regorafenib-N-ß-glucuronide → D-glucuronate + H+ + Regorafenib  (cytosol)
   Genes: 697329.1.2417_56.peg

133. Repaglinide Acyl-Beta-D-Glucuronide beta-glucuronidase
   H2O + Repaglinide Acyl-Beta-D-Glucuronide → D-glucuronate + H+ + Repaglinide  (cytosol)
   Genes: 697329.1.2417_56.peg

134. SKF 104557 Carbamyl Glucuronide beta-glucuronidase
   H2O + SKF 104557 Carbamyl Glucuronide → CO2 + D-glucuronate + H+ + SKF 104557 (N-Despropyl Ropinirole)  (cytosol)
   Genes: 697329.1.2417_56.peg

135. SKF 96990 Glucuronide beta-glucuronidase
   H2O + SKF 96990 Glucuronide → D-glucuronate + SKF 96990  (cytosol)
   Genes: 697329.1.2417_56.peg

136. SKF 89124 Glucuronide beta-glucuronidase
   H2O + SKF 89124 Glucuronide → D-glucuronate + Hydroxy Ropinirole  (cytosol)
   Genes: 697329.1.2417_56.peg

137. rosuvastatin-glucuronide beta-glucuronidase
   2 H2O + rosuvastatin-glucuronide → 2 D-glucuronate + 2 H+ + rosuvastatin  (cytosol)
   Genes: 697329.1.2417_56.peg

138. R-6-Hydroxywarfarin Glucuronate beta-glucuronidase
   R-6-Hydroxywarfarin Glucuronate + H2O → R-6-Hydroxywarfarin + D-glucuronate + 2 H+  (cytosol)
   Genes: 697329.1.2417_56.peg

139. R-7-Hydroxy Warfarin Glucuronate beta-glucuronidase
   R-7-Hydroxy Warfarin Glucuronate + H2O → R-7-Hydroxywarfarin + D-glucuronate + 2 H+  (cytosol)
   Genes: 697329.1.2417_56.peg

140. R-8-Hydroxywarfarin Glucuronate beta-glucuronidase
   R-8-Hydroxywarfarin Glucuronate + H2O → R-8-Hydroxywarfarin + D-glucuronate + 2 H+  (cytosol)
   Genes: 697329.1.2417_56.peg

141. SCH 488128 beta-glucuronidase
   H2O + SCH 488128 → Ezetimibe + D-glucuronate  (cytosol)
   Genes: 697329.1.2417_56.peg

142. SCH 57871 Glucuronide beta-glucuronidase
   H2O + SCH 57871 Glucuronide → D-glucuronate + SCH 57871  (cytosol)
   Genes: 697329.1.2417_56.peg

143. Nw 1689 Acyl Glucuronide beta-glucuronidase
   H2O + Nw 1689 Acyl Glucuronide → D-glucuronate + H+ + Nw 1689 (N-Dealkylated Safinamide)  (cytosol)
   Genes: 697329.1.2417_56.peg

144. Sulfathiazole Glucuronide beta-glucuronidase
   H2O + Sulfathiazole Glucuronide → D-glucuronate + Sulfathiazole  (cytosol)
   Genes: 697329.1.2417_56.peg

145. simvastatin-acyl-glucuronide beta-glucuronidase
   H2O + simvastatin-acyl-glucuronide → D-glucuronate + H+ + simvastatin dihydroxy acid form  (cytosol)
   Genes: 697329.1.2417_56.peg

146. 2-Sulfamoylacetylphenol Glucuronide beta-glucuronidase
   H2O + 2-Sulfamoylacetylphenol Glucuronide → D-glucuronate + H+ + 2-Sulfamoylacetylphenol  (cytosol)
   Genes: 697329.1.2417_56.peg

147. SN38 glucuronide beta-glucuronidase
   H2O + SN38 glucuronide → D-glucuronate + H+ + SN-38  (cytosol)
   Genes: 697329.1.2417_56.peg

148. Sulfinpyrazone Glucuronide beta-glucuronidase
   H2O + Sulfinpyrazone Glucuronide → D-glucuronate + Sulfinpyrazone  (cytosol)
   Genes: 697329.1.2417_56.peg

149. Sulfinpyrazone Sulfone Glucuronide beta-glucuronidase
   H2O + Sulfinpyrazone Sulfone Glucuronide → D-glucuronate + Sulfinpyrazone Sulfone  (cytosol)
   Genes: 697329.1.2417_56.peg

150. Sitagliptin M3 (Ether Glucuronide Conjugate Of A Hydroxylated Derivative) beta-glucuronidase
   H2O + Sitagliptin M3 (Ether Glucuronide Conjugate Of A Hydroxylated Derivative) → D-glucuronate + Sitagliptin  (cytosol)
   Genes: 697329.1.2417_56.peg

151. Sitagliptin M4 (N-Carbomyl Glucuronide Conjugate) beta-glucuronidase
   H2O + H+ + Sitagliptin M4 (N-Carbomyl Glucuronide Conjugate) → CO2 + D-glucuronate + Sitagliptin  (cytosol)
   Genes: 697329.1.2417_56.peg

152. S-4-Hydroxywarfarin Glucuronate beta-glucuronidase
   S-4-Hydroxywarfarin Glucuronate + H2O → S-4-Hydroxywarfarin + D-glucuronate + 2 H+  (cytosol)
   Genes: 697329.1.2417_56.peg

153. S-6-Hydroxywarfarin Glucuronate beta-glucuronidase
   S-6-Hydroxywarfarin Glucuronate + H2O → S-6-Hydroxywarfarin + D-glucuronate + 2 H+  (cytosol)
   Genes: 697329.1.2417_56.peg

154. N-(2-Methyl-3-Chlorophenyl)-Anthranilic Acid beta-glucuronidase
   H2O + N-(2-Methyl-3-Chlorophenyl)-Anthranilic Acid → D-glucuronate + H+ + Tolfenamic Acid  (cytosol)
   Genes: 697329.1.2417_56.peg

155. Troglitazone Glucuronide beta-glucuronidase
   H2O + Troglitazone Glucuronide → D-glucuronate + Troglitazone  (cytosol)
   Genes: 697329.1.2417_56.peg

156. N-(2-Hydroxymethyl-3-Chlorophenyl)-Anthranilic Acid beta-glucuronidase
   H2O + N-(2-Hydroxymethyl-3-Chlorophenyl)-Anthranilic Acid → D-glucuronate + H+ + Tolfenamic Acid 2  (cytosol)
   Genes: 697329.1.2417_56.peg

157. N-(2-Hydroxymethyl-3-Chloro-4-Hydroxyphenyl)-Anthranilic Acid beta-glucuronidase
   H2O + N-(2-Hydroxymethyl-3-Chloro-4-Hydroxyphenyl)-Anthranilic Acid → D-glucuronate + H+ + Tolfenamic Acid 2A  (cytosol)
   Genes: 697329.1.2417_56.peg

158. N-(2-Formyl-3-Chlorophenyl) Anthranilic Acid beta-glucuronidase
   H2O + N-(2-Formyl-3-Chlorophenyl) Anthranilic Acid → D-glucuronate + H+ + Tolfenamic Acid 3  (cytosol)
   Genes: 697329.1.2417_56.peg

159. Tolfenamic Acid M4A beta-glucuronidase
   H2O + Tolfenamic Acid M4A → D-glucuronate + H+ + Tolfenamic Acid 1A  (cytosol)
   Genes: 697329.1.2417_56.peg

160. N-(2-Methyl-3- Chloro-4-Hydroxyphenyl)-Anthranilic Acid beta-glucuronidase
   H2O + N-(2-Methyl-3- Chloro-4-Hydroxyphenyl)-Anthranilic Acid → D-glucuronate + H+ + Tolfenamic Acid 1A  (cytosol)
   Genes: 697329.1.2417_56.peg

161. Tolfenamic Acid M5A beta-glucuronidase
   H2O + Tolfenamic Acid M5A → D-glucuronate + Tolfenamic Acid 1B  (cytosol)
   Genes: 697329.1.2417_56.peg

162. Tolfenamic Acid M5B beta-glucuronidase
   H2O + Tolfenamic Acid M5B → D-glucuronate + N-(2-Methyl-3-Chloro-5-Hydroxyphenyl)-Anthranilic Acid  (cytosol)
   Genes: 697329.1.2417_56.peg

163. N-(2-Methyl-3-Chloro-5-Hydroxyphenyl)-Anthranilic Acid beta-glucuronidase
   H2O + N-(2-Methyl-3-Chloro-5-Hydroxyphenyl)-Anthranilic Acid → D-glucuronate + H+ + Tolfenamic Acid 1B  (cytosol)
   Genes: 697329.1.2417_56.peg

164. N-(2-Carboxy-3-Chlorophenyl)-Anthranilic Acid beta-glucuronidase
   H2O + N-(2-Carboxy-3-Chlorophenyl)-Anthranilic Acid → D-glucuronate + H+ + Tolfenamic Acid 4  (cytosol)
   Genes: 697329.1.2417_56.peg

165. N-(2-Methyl-3-Chloro-4-Metoxyphenyl)-Anthranilic Acid beta-glucuronidase
   H2O + N-(2-Methyl-3-Chloro-4-Metoxyphenyl)-Anthranilic Acid → D-glucuronate + H+ + Tolfenamic Acid 1X  (cytosol)
   Genes: 697329.1.2417_56.peg

166. Telmisartan Glucuronide beta-glucuronidase
   H2O + Telmisartan Glucuronide → D-glucuronate + H+ + Telmisartan  (cytosol)
   Genes: 697329.1.2417_56.peg

167. Tolcapone N-Acetyl Amino Glucuronide beta-glucuronidase
   H2O + Tolcapone N-Acetyl Amino Glucuronide → D-glucuronate + Tolcapone N-Acetyl Amino Metabolite  (cytosol)
   Genes: 697329.1.2417_56.peg

168. Tolcapone Amine Glucuronide beta-glucuronidase
   H2O + Tolcapone Amine Glucuronide → D-glucuronate + Tolcapone Amine Derivative  (cytosol)
   Genes: 697329.1.2417_56.peg

169. Tolcapone 3-Beta-D-Glucuronide beta-glucuronidase
   H2O + Tolcapone 3-Beta-D-Glucuronide → D-glucuronate + Tolcapone  (cytosol)
   Genes: 697329.1.2417_56.peg

170. Tempol 1-O-Glucuronide And 4-O-Glucoside beta-glucuronidase
   H2O + Tempol 1-O-Glucuronide And 4-O-Glucoside → D-glucuronate + H+ + Tempol 4-O-Glucoside  (cytosol)
   Genes: 697329.1.2417_56.peg

171. Tempol 4-O-Glucuronide beta-glucuronidase
   H2O + Tempol 4-O-Glucuronide → D-glucuronate + H+ + Tempol Hydroxylamine  (cytosol)
   Genes: 697329.1.2417_56.peg

172. thiomethyl-sulphoxide-acetaminophen-glucuronide beta-glucuronidase
   H2O + thiomethyl-sulphoxide-acetaminophen-glucuronide → D-glucuronate + thiomethyl-sulphoxide-conjugate-acetaminophen  (cytosol)
   Genes: 697329.1.2417_56.peg

173. Eltrombopag M3 (Glucuronide Conjugate) beta-glucuronidase
   2 S-Adenosyl-L-homocysteine + Eltrombopag M3 (Glucuronide Conjugate) + 4 H+ + 2 NADH → 2 S-Adenosyl-L-methionine + D-glucuronate + 2 NAD+ + Sb-611855 (Intermediate Of M3)  (cytosol)
   Genes: 697329.1.2417_56.peg

174. glucuronide-conjugate of 3-methoxy-acetaminophen beta-glucuronidase
   S-Adenosyl-L-methionine + glucuronide-conjugate of 3-methoxy-acetaminophen + H2O → 3-methoxy-acetaminophen + S-Adenosyl-L-homocysteine + D-glucuronate + H+  (cytosol)
   Genes: 697329.1.2417_56.peg

Genes: 697329.1.2417_56.peg, 697329.1.3652.peg, 697329.1.940.peg, 697329.1.3244.peg, 697329.1.835.peg